Transport in Streptomyces clavuligerus
Subsystem of SclavGEMCb (Salb-GEM), a genome-scale metabolic model of Streptomyces clavuligerus. It holds 285 reactions and 105 genes.
The model file names no subsystems; reactions are grouped by the subsystem or pathway that their identifiers have in BiGG, VMH, KEGG or MetaCyc, so a group may be only a fragment of its pathway.

1. Rxn0381
   acgam e [extracellular] + pep c [cytoplasm] → pyr c [cytoplasm] + acgam6p c [cytoplasm]
   Genes: (COBRAProtein530 and COBRAProtein532 and COBRAProtein534 and COBRAProtein531) or COBRAProtein533

2. Rxn1259
   pyr e [extracellular] ⇌ pyr c [cytoplasm]

3. Rxn0445
   arbtn fe3 e [extracellular] + atp c [cytoplasm] + h2o c [cytoplasm] → h c [cytoplasm] + adp c [cytoplasm] + pi c [cytoplasm] + arbtn fe3 c [cytoplasm]
   Genes: COBRAProtein583 or COBRAProtein584 or COBRAProtein585 or COBRAProtein586 or COBRAProtein588 or COBRAProtein590 or COBRAProtein594 or COBRAProtein596 or COBRAProtein597 or COBRAProtein587 or COBRAProtein589 or COBRAProtein591 or COBRAProtein592 or COBRAProtein593 or COBRAProtein595

4. Rxn0143
   2 h c [cytoplasm] + mql8 c [cytoplasm] + 0.5 o2 c [cytoplasm] → 2 h e [extracellular] + mqn8 c [cytoplasm] + h2o c [cytoplasm]
   Genes: COBRAProtein241 and COBRAProtein242

5. Rxn0144
   4 h e [extracellular] + adp c [cytoplasm] + pi c [cytoplasm] ⇌ atp c [cytoplasm] + 3 h c [cytoplasm] + h2o c [cytoplasm]
   Genes: COBRAProtein243 and COBRAProtein244 and COBRAProtein245 and COBRAProtein246 and COBRAProtein247 and COBRAProtein248 and COBRAProtein249 and COBRAProtein250

6. Rxn0632
   4 h c [cytoplasm] + nadh c [cytoplasm] + q8 c [cytoplasm] → 3 h e [extracellular] + nad c [cytoplasm] + q8h2 c [cytoplasm]
   Genes: COBRAProtein748 and COBRAProtein749 and COBRAProtein751 and COBRAProtein752 and COBRAProtein753 and COBRAProtein755 and COBRAProtein756 and COBRAProtein757 and COBRAProtein758 and COBRAProtein759 and COBRAProtein760 and COBRAProtein761 and COBRAProtein762 and COBRAProtein763 and COBRAProtein764 and COBRAProtein766 and COBRAProtein767 and COBRAProtein768 and COBRAProtein769 and COBRAProtein770 and COBRAProtein771 and COBRAProtein772 and COBRAProtein750 and COBRAProtein765 and COBRAProtein754

7. Rxn0378
   4abut e [extracellular] + h e [extracellular] → h c [cytoplasm] + 4abut c [cytoplasm]

8. Rxn1161
   4abut e [extracellular] ⇌ 4abut c [cytoplasm]

9. Rxn0633
   4 h c [cytoplasm] + mqn8 c [cytoplasm] + nadh c [cytoplasm] → 3 h e [extracellular] + mql8 c [cytoplasm] + nad c [cytoplasm]
   Genes: COBRAProtein748 and COBRAProtein749 and COBRAProtein751 and COBRAProtein752 and COBRAProtein753 and COBRAProtein755 and COBRAProtein756 and COBRAProtein757 and COBRAProtein758 and COBRAProtein759 and COBRAProtein760 and COBRAProtein761 and COBRAProtein762 and COBRAProtein763 and COBRAProtein764 and COBRAProtein766 and COBRAProtein767 and COBRAProtein768 and COBRAProtein769 and COBRAProtein770 and COBRAProtein771 and COBRAProtein772 and COBRAProtein750 and COBRAProtein765 and COBRAProtein754

10. Rxn0527
   ddca e [extracellular] + h e [extracellular] + atp c [cytoplasm] + coa c [cytoplasm] → h c [cytoplasm] + ppi c [cytoplasm] + amp c [cytoplasm] + ddcacoa c [cytoplasm]
   Genes: COBRAProtein613 or COBRAProtein616 or COBRAProtein618 or COBRAProtein614 or COBRAProtein615 or COBRAProtein617 or COBRAProtein619 or COBRAProtein620 or COBRAProtein621 or COBRAProtein622 or COBRAProtein623 or COBRAProtein624 or COBRAProtein625 or COBRAProtein626 or COBRAProtein627 or COBRAProtein628 or COBRAProtein629 or COBRAProtein630 or COBRAProtein631 or COBRAProtein632 or COBRAProtein633

11. Rxn1035
   h e [extracellular] + pi e [extracellular] ⇌ h c [cytoplasm] + pi c [cytoplasm]

12. Rxn1041
   akg e [extracellular] + h e [extracellular] ⇌ h c [cytoplasm] + akg c [cytoplasm]

13. Rxn1171
   akg c [cytoplasm] ⇌ akg e [extracellular]

14. Rxn1044
   h c [cytoplasm] + asn L c [cytoplasm] ⇌ asn L e [extracellular] + h e [extracellular]

15. Rxn1031
   asn L e [extracellular] + atp c [cytoplasm] + h2o c [cytoplasm] → h c [cytoplasm] + adp c [cytoplasm] + pi c [cytoplasm] + asn L c [cytoplasm]

16. Rxn1177
   asn L c [cytoplasm] ⇌ asn L e [extracellular]

17. Rxn1074
   galct D e [extracellular] + h e [extracellular] ⇌ h c [cytoplasm] + galct D c [cytoplasm]

18. Rxn1076
   glcn e [extracellular] + h e [extracellular] ⇌ h c [cytoplasm] + glcn c [cytoplasm]

19. Rxn1214
   glcn c [cytoplasm] ⇌ glcn e [extracellular]

20. Rxn1077
   glcr e [extracellular] + h e [extracellular] ⇌ h c [cytoplasm] + glcr c [cytoplasm]

21. Rxn1078
   2 h c [cytoplasm] + glu L c [cytoplasm] ⇌ glu L e [extracellular] + 2 h e [extracellular]

22. Rxn1032
   glu L e [extracellular] + atp c [cytoplasm] + h2o c [cytoplasm] → h c [cytoplasm] + adp c [cytoplasm] + glu L c [cytoplasm] + pi c [cytoplasm]
   Genes: COBRAProtein587 or COBRAProtein589 or COBRAProtein591 or COBRAProtein592 or COBRAProtein593 or COBRAProtein595

23. Rxn1216
   glu L c [cytoplasm] ⇌ glu L e [extracellular]

24. Rxn1082
   glyc R e [extracellular] + h e [extracellular] ⇌ h c [cytoplasm] + glyc R c [cytoplasm]

25. Rxn1218
   glyc R c [cytoplasm] ⇌ glyc R e [extracellular]

26. Rxn1036
   glyc R e [extracellular] + na1 e [extracellular] → glyc R c [cytoplasm] + na1 c [cytoplasm]

27. Rxn1037
   h e [extracellular] + na1 c [cytoplasm] → na1 e [extracellular] + h c [cytoplasm]
   Genes: COBRAProtein1006

28. Rxn1088
   h e [extracellular] + his L e [extracellular] ⇌ h c [cytoplasm] + his L c [cytoplasm]

29. Rxn1107
   ni2 e [extracellular] + h c [cytoplasm] + adp c [cytoplasm] + pi c [cytoplasm] → atp c [cytoplasm] + h2o c [cytoplasm] + ni2 c [cytoplasm]

30. Rxn1108
   h e [extracellular] + ni2 c [cytoplasm] → ni2 e [extracellular] + h c [cytoplasm]

31. Rxn1112
   h e [extracellular] + phe L e [extracellular] ⇌ h c [cytoplasm] + phe L c [cytoplasm]

32. Rxn1118
   h e [extracellular] + trp L e [extracellular] ⇌ h c [cytoplasm] + trp L c [cytoplasm]

33. Rxn1119
   h e [extracellular] + tyr L e [extracellular] ⇌ h c [cytoplasm] + tyr L c [cytoplasm]

34. Rxn1120
   h e [extracellular] + val L e [extracellular] ⇌ h c [cytoplasm] + val L c [cytoplasm]

35. Rxn1121
   h e [extracellular] + thr L e [extracellular] ⇌ h c [cytoplasm] + thr L c [cytoplasm]

36. Rxn1123
   h e [extracellular] + ser L e [extracellular] ⇌ h c [cytoplasm] + ser L c [cytoplasm]

37. Rxn1125
   h e [extracellular] + pro L e [extracellular] ⇌ h c [cytoplasm] + pro L c [cytoplasm]

38. Rxn1127
   h e [extracellular] + orn L e [extracellular] ⇌ h c [cytoplasm] + orn L c [cytoplasm]

39. Rxn1128
   h e [extracellular] + met L e [extracellular] ⇌ h c [cytoplasm] + met L c [cytoplasm]

40. Rxn1130
   h e [extracellular] + lys L e [extracellular] ⇌ h c [cytoplasm] + lys L c [cytoplasm]

41. Rxn1131
   h e [extracellular] + leu L e [extracellular] ⇌ h c [cytoplasm] + leu L c [cytoplasm]

42. Rxn1132
   h e [extracellular] + lac L e [extracellular] ⇌ h c [cytoplasm] + lac L c [cytoplasm]

43. Rxn1133
   h e [extracellular] + ile L e [extracellular] ⇌ h c [cytoplasm] + ile L c [cytoplasm]

44. Rxn1134
   h c [cytoplasm] + gln L c [cytoplasm] ⇌ gln L e [extracellular] + h e [extracellular]

45. Rxn0557
   gln L e [extracellular] + atp c [cytoplasm] + h2o c [cytoplasm] → h c [cytoplasm] + adp c [cytoplasm] + pi c [cytoplasm] + gln L c [cytoplasm]
   Genes: COBRAProtein671 or COBRAProtein672

46. Rxn1215
   gln L c [cytoplasm] ⇌ gln L e [extracellular]

47. Rxn1137
   cys L e [extracellular] + h e [extracellular] ⇌ h c [cytoplasm] + cys L c [cytoplasm]

48. Rxn1062
   atp c [cytoplasm] + h2o c [cytoplasm] + cys L c [cytoplasm] → cys L e [extracellular] + h c [cytoplasm] + adp c [cytoplasm] + pi c [cytoplasm]

49. Rxn1188
   cys L c [cytoplasm] ⇌ cys L e [extracellular]

50. Rxn1138
   arg L e [extracellular] + h e [extracellular] ⇌ h c [cytoplasm] + arg L c [cytoplasm]

51. Rxn1176
   arg L c [cytoplasm] ⇌ arg L e [extracellular]

52. Rxn1140
   ac e [extracellular] + h e [extracellular] ⇌ h c [cytoplasm] + ac c [cytoplasm]

53. Rxn1167
   ac c [cytoplasm] ⇌ ac e [extracellular]

54. Rxn1040
   ac e [extracellular] + na1 e [extracellular] → ac c [cytoplasm] + na1 c [cytoplasm]
   Genes: COBRAProtein1007

55. Rxn1038
   2 h e [extracellular] + na1 c [cytoplasm] → na1 e [extracellular] + 2 h c [cytoplasm]

56. Rxn1143
   h e [extracellular] + lac D e [extracellular] ⇌ h c [cytoplasm] + lac D c [cytoplasm]

57. Rxn1153
   h e [extracellular] + polyam e [extracellular] ⇌ h c [cytoplasm] + polyam c [cytoplasm]

58. Rxn1155
   h e [extracellular] + spmd e [extracellular] ⇌ h c [cytoplasm] + spmd c [cytoplasm]

59. Rxn1156
   h e [extracellular] + sprm e [extracellular] ⇌ h c [cytoplasm] + sprm c [cytoplasm]

60. Rxn1159
   2 h e [extracellular] + urea e [extracellular] ⇌ 2 h c [cytoplasm] + urea c [cytoplasm]

61. Rxn1265
   spmd c [cytoplasm] ⇌ spmd e [extracellular]

62. Rxn1198
   lac D c [cytoplasm] ⇌ lac D e [extracellular]

63. Rxn1083
   glyclt e [extracellular] + na1 e [extracellular] → glyclt c [cytoplasm] + na1 c [cytoplasm]
   Genes: COBRAProtein1007

64. Rxn1219
   glyclt e [extracellular] ⇌ glyclt c [cytoplasm]

65. Rxn1039
   3 h e [extracellular] + 2 na1 c [cytoplasm] → 2 na1 e [extracellular] + 3 h c [cytoplasm]

66. Rxn1090
   inost e [extracellular] + na1 e [extracellular] → inost c [cytoplasm] + na1 c [cytoplasm]

67. Rxn1233
   inost e [extracellular] ⇌ inost c [cytoplasm]

68. Rxn1113
   na1 e [extracellular] + pnto R e [extracellular] → pnto R c [cytoplasm] + na1 c [cytoplasm]

69. Rxn1255
   pnto R e [extracellular] ⇌ pnto R c [cytoplasm]

70. Rxn1254
   pi e [extracellular] ⇌ pi c [cytoplasm]

71. Rxn0528
   h e [extracellular] + ttdca e [extracellular] + atp c [cytoplasm] + coa c [cytoplasm] → h c [cytoplasm] + ppi c [cytoplasm] + amp c [cytoplasm] + tdcoa c [cytoplasm]
   Genes: COBRAProtein613 or COBRAProtein616 or COBRAProtein618 or COBRAProtein614 or COBRAProtein615 or COBRAProtein617 or COBRAProtein619 or COBRAProtein620 or COBRAProtein621 or COBRAProtein622 or COBRAProtein623 or COBRAProtein624 or COBRAProtein625 or COBRAProtein626 or COBRAProtein627 or COBRAProtein628 or COBRAProtein629 or COBRAProtein630 or COBRAProtein631 or COBRAProtein632 or COBRAProtein633

72. Rxn0146
   h2o c [cytoplasm] + ppi c [cytoplasm] → h e [extracellular] + 2 pi c [cytoplasm]
   Genes: COBRAProtein251 or COBRAProtein252 or COBRAProtein253

73. Rxn0529
   h e [extracellular] + ttdcea e [extracellular] + atp c [cytoplasm] + coa c [cytoplasm] → h c [cytoplasm] + ppi c [cytoplasm] + amp c [cytoplasm] + tdecoa c [cytoplasm]
   Genes: COBRAProtein613 or COBRAProtein616 or COBRAProtein618 or COBRAProtein614 or COBRAProtein615 or COBRAProtein617 or COBRAProtein619 or COBRAProtein620 or COBRAProtein621 or COBRAProtein622 or COBRAProtein623 or COBRAProtein624 or COBRAProtein625 or COBRAProtein626 or COBRAProtein627 or COBRAProtein628 or COBRAProtein629 or COBRAProtein630 or COBRAProtein631 or COBRAProtein632 or COBRAProtein633

74. Rxn0530
   h e [extracellular] + hdca e [extracellular] + atp c [cytoplasm] + coa c [cytoplasm] → h c [cytoplasm] + ppi c [cytoplasm] + amp c [cytoplasm] + pmtcoa c [cytoplasm]
   Genes: COBRAProtein613 or COBRAProtein616 or COBRAProtein618 or COBRAProtein614 or COBRAProtein615 or COBRAProtein617 or COBRAProtein619 or COBRAProtein620 or COBRAProtein621 or COBRAProtein622 or COBRAProtein623 or COBRAProtein624 or COBRAProtein625 or COBRAProtein626 or COBRAProtein627 or COBRAProtein628 or COBRAProtein629 or COBRAProtein630 or COBRAProtein631 or COBRAProtein632 or COBRAProtein633

75. Rxn0531
   h e [extracellular] + hdcea e [extracellular] + atp c [cytoplasm] + coa c [cytoplasm] → h c [cytoplasm] + ppi c [cytoplasm] + amp c [cytoplasm] + hdcoa c [cytoplasm]
   Genes: COBRAProtein613 or COBRAProtein616 or COBRAProtein618 or COBRAProtein614 or COBRAProtein615 or COBRAProtein617 or COBRAProtein619 or COBRAProtein620 or COBRAProtein621 or COBRAProtein622 or COBRAProtein623 or COBRAProtein624 or COBRAProtein625 or COBRAProtein626 or COBRAProtein627 or COBRAProtein628 or COBRAProtein629 or COBRAProtein630 or COBRAProtein631 or COBRAProtein632 or COBRAProtein633

76. Rxn0532
   h e [extracellular] + ocdca e [extracellular] + atp c [cytoplasm] + coa c [cytoplasm] → h c [cytoplasm] + ppi c [cytoplasm] + amp c [cytoplasm] + stcoa c [cytoplasm]
   Genes: COBRAProtein613 or COBRAProtein616 or COBRAProtein618 or COBRAProtein614 or COBRAProtein615 or COBRAProtein617 or COBRAProtein619 or COBRAProtein620 or COBRAProtein621 or COBRAProtein622 or COBRAProtein623 or COBRAProtein624 or COBRAProtein625 or COBRAProtein626 or COBRAProtein627 or COBRAProtein628 or COBRAProtein629 or COBRAProtein630 or COBRAProtein631 or COBRAProtein632 or COBRAProtein633

77. Rxn0533
   h e [extracellular] + ocdcea e [extracellular] + atp c [cytoplasm] + coa c [cytoplasm] → h c [cytoplasm] + ppi c [cytoplasm] + amp c [cytoplasm] + odecoa c [cytoplasm]
   Genes: COBRAProtein613 or COBRAProtein616 or COBRAProtein618 or COBRAProtein614 or COBRAProtein615 or COBRAProtein617 or COBRAProtein619 or COBRAProtein620 or COBRAProtein621 or COBRAProtein622 or COBRAProtein623 or COBRAProtein624 or COBRAProtein625 or COBRAProtein626 or COBRAProtein627 or COBRAProtein628 or COBRAProtein629 or COBRAProtein630 or COBRAProtein631 or COBRAProtein632 or COBRAProtein633

78. Rxn0534
   h e [extracellular] + hxa e [extracellular] + atp c [cytoplasm] + coa c [cytoplasm] → h c [cytoplasm] + ppi c [cytoplasm] + amp c [cytoplasm] + hxcoa c [cytoplasm]
   Genes: COBRAProtein613 or COBRAProtein616 or COBRAProtein618 or COBRAProtein614 or COBRAProtein615 or COBRAProtein617 or COBRAProtein619 or COBRAProtein620 or COBRAProtein621 or COBRAProtein622 or COBRAProtein623 or COBRAProtein624 or COBRAProtein625 or COBRAProtein626 or COBRAProtein627 or COBRAProtein628 or COBRAProtein629 or COBRAProtein630 or COBRAProtein631 or COBRAProtein632 or COBRAProtein633

79. Rxn0903
   5aop e [extracellular] + h e [extracellular] → h c [cytoplasm] + 5aop c [cytoplasm]
   Genes: COBRAProtein923

80. Rxn1043
   ala L e [extracellular] + h e [extracellular] → h c [cytoplasm] + ala L c [cytoplasm]

81. Rxn1173
   ala L e [extracellular] ⇌ ala L c [cytoplasm]

82. Rxn1046
   asp L e [extracellular] + 2 h e [extracellular] → 2 h c [cytoplasm] + asp L c [cytoplasm]

83. Rxn1178
   asp L e [extracellular] ⇌ asp L c [cytoplasm]

84. Rxn1047
   asp L e [extracellular] + h e [extracellular] → h c [cytoplasm] + asp L c [cytoplasm]

85. Rxn1049
   ala B e [extracellular] + h e [extracellular] → h c [cytoplasm] + ala B c [cytoplasm]

86. Rxn1179
   ala B e [extracellular] ⇌ ala B c [cytoplasm]

87. Rxn1051
   h e [extracellular] + ca2 c [cytoplasm] → ca2 e [extracellular] + h c [cytoplasm]
   Genes: COBRAProtein1008

88. Rxn1053
   h e [extracellular] + cd2 c [cytoplasm] → cd2 e [extracellular] + h c [cytoplasm]

89. Rxn1055
   chol e [extracellular] + h e [extracellular] → h c [cytoplasm] + chol c [cytoplasm]

90. Rxn1181
   chol e [extracellular] ⇌ chol c [cytoplasm]

91. Rxn1058
   h e [extracellular] + cobalt2 c [cytoplasm] → cobalt2 e [extracellular] + h c [cytoplasm]

92. Rxn1059
   cobalt2 e [extracellular] → cobalt2 c [cytoplasm]

93. Rxn1057
   atp c [cytoplasm] + h2o c [cytoplasm] + cobalt2 c [cytoplasm] → cobalt2 e [extracellular] + h c [cytoplasm] + adp c [cytoplasm] + pi c [cytoplasm]

94. Rxn1063
   ala D e [extracellular] + h e [extracellular] → h c [cytoplasm] + ala D c [cytoplasm]

95. Rxn1190
   ala D e [extracellular] ⇌ ala D c [cytoplasm]

96. Rxn1064
   h e [extracellular] + ser D e [extracellular] → h c [cytoplasm] + ser D c [cytoplasm]

97. Rxn1065
   fe2 e [extracellular] + h e [extracellular] → h c [cytoplasm] + fe2 c [cytoplasm]

98. Rxn1066
   h e [extracellular] + fe2 c [cytoplasm] → fe2 e [extracellular] + h c [cytoplasm]

99. Rxn1067
   h e [extracellular] + enter c [cytoplasm] → enter e [extracellular] + h c [cytoplasm]

100. Rxn1068
   fum e [extracellular] + 2 h e [extracellular] → 2 h c [cytoplasm] + fum c [cytoplasm]

101. Rxn1206
   fum e [extracellular] ⇌ fum c [cytoplasm]

102. Rxn1085
   gly e [extracellular] + h e [extracellular] → h c [cytoplasm] + gly c [cytoplasm]

103. Rxn1220
   gly e [extracellular] ⇌ gly c [cytoplasm]

104. Rxn1087
   h e [extracellular] + hg2 c [cytoplasm] → hg2 e [extracellular] + h c [cytoplasm]

105. Rxn1089
   h e [extracellular] + hom L c [cytoplasm] → hom L e [extracellular] + h c [cytoplasm]

106. Rxn1228
   hom L e [extracellular] ⇌ hom L c [cytoplasm]

107. Rxn1093
   h e [extracellular] + k e [extracellular] → h c [cytoplasm] + k c [cytoplasm]

108. Rxn1094
   h e [extracellular] + k c [cytoplasm] → k e [extracellular] + h c [cytoplasm]

109. Rxn0590
   k e [extracellular] + atp c [cytoplasm] + h2o c [cytoplasm] → h c [cytoplasm] + adp c [cytoplasm] + pi c [cytoplasm] + k c [cytoplasm]
   Genes: COBRAProtein711 or COBRAProtein712 or COBRAProtein713 or COBRAProtein714 or COBRAProtein715 or COBRAProtein716 or COBRAProtein717

110. Rxn1098
   2 h e [extracellular] + mal D e [extracellular] → 2 h c [cytoplasm] + mal D c [cytoplasm]

111. Rxn1099
   2 h e [extracellular] + mal L e [extracellular] → 2 h c [cytoplasm] + mal L c [cytoplasm]

112. Rxn1239
   mal L e [extracellular] ⇌ mal L c [cytoplasm]

113. Rxn1102
   h e [extracellular] + mn2 c [cytoplasm] → mn2 e [extracellular] + h c [cytoplasm]
   Genes: COBRAProtein1017

114. Rxn1103
   h e [extracellular] + mn2 e [extracellular] → h c [cytoplasm] + mn2 c [cytoplasm]

115. Rxn1150
   atp c [cytoplasm] + h2o c [cytoplasm] + mn2 c [cytoplasm] → mn2 e [extracellular] + h c [cytoplasm] + adp c [cytoplasm] + pi c [cytoplasm]

116. Rxn1114
   h e [extracellular] + skm e [extracellular] → h c [cytoplasm] + skm c [cytoplasm]

117. Rxn1263
   skm e [extracellular] ⇌ skm c [cytoplasm]

118. Rxn1115
   2 h e [extracellular] + succ e [extracellular] → 2 h c [cytoplasm] + succ c [cytoplasm]

119. Rxn1056
   cit e [extracellular] + succ c [cytoplasm] → succ e [extracellular] + cit c [cytoplasm]

120. Rxn1182
   cit e [extracellular] ⇌ cit c [cytoplasm]

121. Rxn1266
   succ e [extracellular] ⇌ succ c [cytoplasm]

122. Rxn1117
   h e [extracellular] + thr L c [cytoplasm] → thr L e [extracellular] + h c [cytoplasm]

123. Rxn1270
   thr L c [cytoplasm] ⇌ thr L e [extracellular]

124. Rxn1124
   h e [extracellular] + pyr e [extracellular] → h c [cytoplasm] + pyr c [cytoplasm]

125. Rxn1126
   h e [extracellular] + pepd e [extracellular] → h c [cytoplasm] + pepd c [cytoplasm]

126. Rxn1129
   h e [extracellular] + man e [extracellular] → h c [cytoplasm] + man c [cytoplasm]

127. Rxn1136
   fru e [extracellular] + h e [extracellular] → h c [cytoplasm] + fru c [cytoplasm]

128. Rxn1205
   fru e [extracellular] ⇌ fru c [cytoplasm]

129. Rxn1139
   2aadp e [extracellular] + h e [extracellular] → h c [cytoplasm] + 2aadp c [cytoplasm]

130. Rxn1141
   amet e [extracellular] + h e [extracellular] → h c [cytoplasm] + amet c [cytoplasm]

131. Rxn1144
   dcyt e [extracellular] + h e [extracellular] → h c [cytoplasm] + dcyt c [cytoplasm]

132. Rxn1145
   gal e [extracellular] + h e [extracellular] → h c [cytoplasm] + gal c [cytoplasm]

133. Rxn1210
   gal e [extracellular] ⇌ gal c [cytoplasm]

134. Rxn1146
   glc D e [extracellular] + h e [extracellular] → h c [cytoplasm] + glc D c [cytoplasm]

135. Rxn1148
   h e [extracellular] + inost e [extracellular] → h c [cytoplasm] + inost c [cytoplasm]

136. Rxn1149
   h e [extracellular] + malt e [extracellular] → h c [cytoplasm] + malt c [cytoplasm]

137. Rxn1154
   2 h e [extracellular] + so4 e [extracellular] → 2 h c [cytoplasm] + so4 c [cytoplasm]

138. Rxn1158
   h e [extracellular] + thymd e [extracellular] → h c [cytoplasm] + thymd c [cytoplasm]

139. Rxn1269
   thymd e [extracellular] ⇌ thymd c [cytoplasm]

140. Rxn1230
   ile L c [cytoplasm] ⇌ ile L e [extracellular]

141. Rxn1236
   lac L c [cytoplasm] ⇌ lac L e [extracellular]

142. Rxn1235
   leu L c [cytoplasm] ⇌ leu L e [extracellular]

143. Rxn1095
   leu L e [extracellular] + atp c [cytoplasm] + h2o c [cytoplasm] → h c [cytoplasm] + adp c [cytoplasm] + pi c [cytoplasm] + leu L c [cytoplasm]
   Genes: COBRAProtein1015

144. Rxn1237
   lys L c [cytoplasm] ⇌ lys L e [extracellular]

145. Rxn1242
   met L c [cytoplasm] ⇌ met L e [extracellular]

146. Rxn1250
   orn L c [cytoplasm] ⇌ orn L e [extracellular]

147. Rxn1256
   pro L c [cytoplasm] ⇌ pro L e [extracellular]

148. Rxn1262
   ser L c [cytoplasm] ⇌ ser L e [extracellular]

149. Rxn1284
   val L c [cytoplasm] ⇌ val L e [extracellular]

150. Rxn1275
   tyr L c [cytoplasm] ⇌ tyr L e [extracellular]

151. Rxn1273
   trp L c [cytoplasm] ⇌ trp L e [extracellular]

152. Rxn1253
   phe L c [cytoplasm] ⇌ phe L e [extracellular]

153. Rxn1109
   ni2 e [extracellular] → ni2 c [cytoplasm]

154. Rxn1110
   ni2 e [extracellular] + atp c [cytoplasm] + h2o c [cytoplasm] → h c [cytoplasm] + adp c [cytoplasm] + pi c [cytoplasm] + ni2 c [cytoplasm]

155. Rxn1227
   his L c [cytoplasm] ⇌ his L e [extracellular]

156. Rxn0462
   cpgn e [extracellular] + atp c [cytoplasm] + h2o c [cytoplasm] → h c [cytoplasm] + adp c [cytoplasm] + pi c [cytoplasm] + cpgn c [cytoplasm]
   Genes: COBRAProtein583 or COBRAProtein584 or COBRAProtein585 or COBRAProtein586 or COBRAProtein588 or COBRAProtein590 or COBRAProtein594 or COBRAProtein596 or COBRAProtein597 or COBRAProtein587 or COBRAProtein589 or COBRAProtein591 or COBRAProtein592 or COBRAProtein593 or COBRAProtein595

157. Rxn0470
   atp c [cytoplasm] + h2o c [cytoplasm] + cu c [cytoplasm] → cu e [extracellular] + h c [cytoplasm] + adp c [cytoplasm] + pi c [cytoplasm]
   Genes: COBRAProtein583 or COBRAProtein584 or COBRAProtein585 or COBRAProtein586 or COBRAProtein588 or COBRAProtein590 or COBRAProtein594 or COBRAProtein596 or COBRAProtein597 or COBRAProtein587 or COBRAProtein589 or COBRAProtein591 or COBRAProtein592 or COBRAProtein593 or COBRAProtein595

158. rxn tre3 (rxn_tre3)
   tre e [extracellular] + pep c [cytoplasm] → pyr c [cytoplasm] + tre6p c [cytoplasm]
   Genes: COBRAProtein530 or COBRAProtein533

159. Rxn0537
   fe3dhbzs e [extracellular] + atp c [cytoplasm] + h2o c [cytoplasm] → h c [cytoplasm] + adp c [cytoplasm] + pi c [cytoplasm] + fe3dhbzs c [cytoplasm]
   Genes: COBRAProtein583 or COBRAProtein584 or COBRAProtein585 or COBRAProtein586 or COBRAProtein588 or COBRAProtein590 or COBRAProtein594 or COBRAProtein596 or COBRAProtein597

160. Rxn0538
   fe3hox e [extracellular] + atp c [cytoplasm] + h2o c [cytoplasm] → h c [cytoplasm] + adp c [cytoplasm] + pi c [cytoplasm] + fe3hox c [cytoplasm]
   Genes: COBRAProtein583 or COBRAProtein584 or COBRAProtein585 or COBRAProtein586 or COBRAProtein588 or COBRAProtein590 or COBRAProtein594 or COBRAProtein596 or COBRAProtein597 or COBRAProtein587 or COBRAProtein589 or COBRAProtein591 or COBRAProtein592 or COBRAProtein593 or COBRAProtein595

161. Rxn0539
   fecrm e [extracellular] + atp c [cytoplasm] + h2o c [cytoplasm] → h c [cytoplasm] + adp c [cytoplasm] + pi c [cytoplasm] + fecrm c [cytoplasm]
   Genes: COBRAProtein583 or COBRAProtein584 or COBRAProtein585 or COBRAProtein586 or COBRAProtein588 or COBRAProtein590 or COBRAProtein594 or COBRAProtein596 or COBRAProtein597 or COBRAProtein587 or COBRAProtein589 or COBRAProtein591 or COBRAProtein592 or COBRAProtein593 or COBRAProtein595

162. Rxn0540
   feenter e [extracellular] + atp c [cytoplasm] + h2o c [cytoplasm] → h c [cytoplasm] + adp c [cytoplasm] + pi c [cytoplasm] + feenter c [cytoplasm]
   Genes: COBRAProtein583 or COBRAProtein584 or COBRAProtein585 or COBRAProtein586 or COBRAProtein588 or COBRAProtein590 or COBRAProtein594 or COBRAProtein596 or COBRAProtein597

163. Rxn0541
   feoxam e [extracellular] + atp c [cytoplasm] + h2o c [cytoplasm] → h c [cytoplasm] + adp c [cytoplasm] + pi c [cytoplasm] + feoxam c [cytoplasm]
   Genes: COBRAProtein583 or COBRAProtein584 or COBRAProtein585 or COBRAProtein586 or COBRAProtein588 or COBRAProtein590 or COBRAProtein594 or COBRAProtein596 or COBRAProtein597 or COBRAProtein587 or COBRAProtein589 or COBRAProtein591 or COBRAProtein592 or COBRAProtein593 or COBRAProtein595

164. Rxn0904
   atp c [cytoplasm] + h2o c [cytoplasm] + cholate c [cytoplasm] → cholate e [extracellular] + h c [cytoplasm] + adp c [cytoplasm] + pi c [cytoplasm]
   Genes: COBRAProtein600

165. Rxn0905
   atp c [cytoplasm] + h2o c [cytoplasm] + gchola c [cytoplasm] → gchola e [extracellular] + h c [cytoplasm] + adp c [cytoplasm] + pi c [cytoplasm]
   Genes: COBRAProtein600

166. Rxn0940
   thm e [extracellular] + atp c [cytoplasm] + h2o c [cytoplasm] → h c [cytoplasm] + adp c [cytoplasm] + pi c [cytoplasm] + thm c [cytoplasm]

167. Rxn1033
   malt e [extracellular] + atp c [cytoplasm] + h2o c [cytoplasm] → h c [cytoplasm] + adp c [cytoplasm] + malt c [cytoplasm] + pi c [cytoplasm]
   Genes: COBRAProtein1004

168. Rxn1034
   pi e [extracellular] + atp c [cytoplasm] + h2o c [cytoplasm] → h c [cytoplasm] + adp c [cytoplasm] + 2 pi c [cytoplasm]
   Genes: COBRAProtein1005

169. Rxn1045
   atp c [cytoplasm] + h2o c [cytoplasm] + aso3 c [cytoplasm] → aso3 e [extracellular] + h c [cytoplasm] + adp c [cytoplasm] + pi c [cytoplasm]

170. Rxn1050
   butso3 e [extracellular] + atp c [cytoplasm] + h2o c [cytoplasm] → h c [cytoplasm] + adp c [cytoplasm] + pi c [cytoplasm] + butso3 c [cytoplasm]

171. Rxn1052
   atp c [cytoplasm] + h2o c [cytoplasm] + cd2 c [cytoplasm] → cd2 e [extracellular] + h c [cytoplasm] + adp c [cytoplasm] + pi c [cytoplasm]

172. Rxn1054
   chol e [extracellular] + atp c [cytoplasm] + h2o c [cytoplasm] → h c [cytoplasm] + adp c [cytoplasm] + pi c [cytoplasm] + chol c [cytoplasm]
   Genes: COBRAProtein1009

173. Rxn1060
   atp c [cytoplasm] + h2o c [cytoplasm] + colipa c [cytoplasm] → colipa e [extracellular] + h c [cytoplasm] + adp c [cytoplasm] + pi c [cytoplasm]

174. Rxn1061
   atp c [cytoplasm] + h2o c [cytoplasm] + cu2 c [cytoplasm] → cu2 e [extracellular] + h c [cytoplasm] + adp c [cytoplasm] + pi c [cytoplasm]

175. Rxn1069
   g3pc e [extracellular] + atp c [cytoplasm] + h2o c [cytoplasm] → h c [cytoplasm] + adp c [cytoplasm] + pi c [cytoplasm] + g3pc c [cytoplasm]

176. Rxn1070
   g3pe e [extracellular] + atp c [cytoplasm] + h2o c [cytoplasm] → h c [cytoplasm] + adp c [cytoplasm] + pi c [cytoplasm] + g3pe c [cytoplasm]

177. Rxn1071
   g3pg e [extracellular] + atp c [cytoplasm] + h2o c [cytoplasm] → h c [cytoplasm] + adp c [cytoplasm] + pi c [cytoplasm] + g3pg c [cytoplasm]

178. Rxn1072
   g3pi e [extracellular] + atp c [cytoplasm] + h2o c [cytoplasm] → h c [cytoplasm] + adp c [cytoplasm] + pi c [cytoplasm] + g3pi c [cytoplasm]

179. Rxn1073
   g3ps e [extracellular] + atp c [cytoplasm] + h2o c [cytoplasm] → h c [cytoplasm] + adp c [cytoplasm] + pi c [cytoplasm] + g3ps c [cytoplasm]

180. Rxn1075
   glc D e [extracellular] + h2o e [extracellular] + q8 c [cytoplasm] → glcn e [extracellular] + h e [extracellular] + q8h2 c [cytoplasm]

181. Rxn1079
   glyald e [extracellular] ⇌ glyald c [cytoplasm]

182. Rxn1080
   glyb e [extracellular] + atp c [cytoplasm] + h2o c [cytoplasm] → h c [cytoplasm] + adp c [cytoplasm] + pi c [cytoplasm] + glyb c [cytoplasm]
   Genes: COBRAProtein1010 or COBRAProtein1011 or COBRAProtein1012

183. Rxn1081
   glyc3p e [extracellular] + atp c [cytoplasm] + h2o c [cytoplasm] → h c [cytoplasm] + glyc3p c [cytoplasm] + adp c [cytoplasm] + pi c [cytoplasm]

184. Rxn1217
   glyc3p e [extracellular] ⇌ glyc3p c [cytoplasm]

185. Rxn1084
   glyc c [cytoplasm] ⇌ glyc e [extracellular]
   Genes: COBRAProtein1013 or COBRAProtein1014

186. Rxn1086
   atp c [cytoplasm] + h2o c [cytoplasm] + hg2 c [cytoplasm] → hg2 e [extracellular] + h c [cytoplasm] + adp c [cytoplasm] + pi c [cytoplasm]

187. Rxn1091
   isetac e [extracellular] + atp c [cytoplasm] + h2o c [cytoplasm] → h c [cytoplasm] + adp c [cytoplasm] + pi c [cytoplasm] + isetac c [cytoplasm]

188. Rxn1092
   atp c [cytoplasm] + h2o c [cytoplasm] + kdo2lipid4 c [cytoplasm] → kdo2lipid4 e [extracellular] + h c [cytoplasm] + adp c [cytoplasm] + pi c [cytoplasm]

189. Rxn1096
   atp c [cytoplasm] + h2o c [cytoplasm] + lipa c [cytoplasm] → lipa e [extracellular] + h c [cytoplasm] + adp c [cytoplasm] + pi c [cytoplasm]

190. Rxn1097
   atp c [cytoplasm] + h2o c [cytoplasm] + lipa cold c [cytoplasm] → lipa cold e [extracellular] + h c [cytoplasm] + adp c [cytoplasm] + pi c [cytoplasm]

191. Rxn1100
   mg2 e [extracellular] → mg2 c [cytoplasm]
   Genes: COBRAProtein1016

192. Rxn1101
   mg2 e [extracellular] + atp c [cytoplasm] + h2o c [cytoplasm] → h c [cytoplasm] + adp c [cytoplasm] + pi c [cytoplasm] + mg2 c [cytoplasm]

193. Rxn1104
   2 uaagmda c [cytoplasm] → murein5p5p e [extracellular] + 2 h c [cytoplasm] + 2 udcpdp c [cytoplasm]

194. Rxn1105
   murein5p5p e [extracellular] + uaagmda c [cytoplasm] → murein5p5p5p e [extracellular] + h c [cytoplasm] + udcpdp c [cytoplasm]

195. Rxn1106
   nh4 e [extracellular] ⇌ nh4 c [cytoplasm]
   Genes: COBRAProtein1018

196. Rxn1111
   nmn e [extracellular] → nmn c [cytoplasm]

197. Rxn1122
   so4 e [extracellular] → so4 c [cytoplasm]

198. Rxn1135
   glc D e [extracellular] → glc D c [cytoplasm]

199. Rxn1142
   atp c [cytoplasm] + h2o c [cytoplasm] + ca2 c [cytoplasm] → ca2 e [extracellular] + h c [cytoplasm] + adp c [cytoplasm] + pi c [cytoplasm]

200. Rxn1147
   h2o e [extracellular] ⇌ h2o c [cytoplasm]

201. Rxn1151
   nac e [extracellular] → nac c [cytoplasm]

202. Rxn1152
   pheac e [extracellular] ⇌ pheac c [cytoplasm]

203. Rxn1157
   atp c [cytoplasm] + h2o c [cytoplasm] + tchola c [cytoplasm] → tchola e [extracellular] + h c [cytoplasm] + adp c [cytoplasm] + pi c [cytoplasm]
   Genes: COBRAProtein600

204. Rxn1160
   26dap M e [extracellular] ⇌ 26dap M c [cytoplasm]

205. Rxn1162
   acac e [extracellular] ⇌ acac c [cytoplasm]

206. Rxn1163
   acald e [extracellular] ⇌ acald c [cytoplasm]

207. Rxn1164
   acgam1p e [extracellular] ⇌ acgam1p c [cytoplasm]

208. Rxn1165
   acgam e [extracellular] ⇌ acgam c [cytoplasm]

209. Rxn1166
   acser e [extracellular] ⇌ acser c [cytoplasm]

210. Rxn1168
   ade e [extracellular] ⇌ ade c [cytoplasm]

211. Rxn1169
   adn e [extracellular] ⇌ adn c [cytoplasm]

212. Rxn1170
   agm e [extracellular] ⇌ agm c [cytoplasm]

213. Rxn1172
   alaala e [extracellular] ⇌ alaala c [cytoplasm]

214. Rxn1174
   alltn e [extracellular] ⇌ alltn c [cytoplasm]

215. Rxn1175
   amp e [extracellular] ⇌ amp c [cytoplasm]

216. Rxn1180
   cgly e [extracellular] ⇌ cgly c [cytoplasm]

217. Rxn1183
   cmp e [extracellular] ⇌ cmp c [cytoplasm]

218. Rxn1184
   co2 e [extracellular] ⇌ co2 c [cytoplasm]

219. Rxn1185
   crn e [extracellular] ⇌ crn c [cytoplasm]

220. Rxn1186
   csn e [extracellular] ⇌ csn c [cytoplasm]

221. Rxn1189
   cytd e [extracellular] ⇌ cytd c [cytoplasm]

222. Rxn1192
   dca e [extracellular] ⇌ dca c [cytoplasm]

223. Rxn1193
   2ddglcn e [extracellular] ⇌ 2ddglcn c [cytoplasm]

224. Rxn1194
   dgmp e [extracellular] ⇌ dgmp c [cytoplasm]

225. Rxn1195
   dgsn e [extracellular] ⇌ dgsn c [cytoplasm]

226. Rxn1196
   dha e [extracellular] ⇌ dha c [cytoplasm]

227. Rxn1197
   din e [extracellular] ⇌ din c [cytoplasm]

228. Rxn1199
   dtmp e [extracellular] ⇌ dtmp c [cytoplasm]

229. Rxn1200
   dump e [extracellular] ⇌ dump c [cytoplasm]

230. Rxn1201
   etoh e [extracellular] ⇌ etoh c [cytoplasm]

231. Rxn1202
   f6p e [extracellular] ⇌ f6p c [cytoplasm]

232. Rxn1203
   fald e [extracellular] ⇌ fald c [cytoplasm]

233. Rxn1204
   for e [extracellular] ⇌ for c [cytoplasm]

234. Rxn1207
   g1p e [extracellular] ⇌ g1p c [cytoplasm]

235. Rxn1208
   g6p e [extracellular] ⇌ g6p c [cytoplasm]

236. Rxn1209
   gal1p e [extracellular] ⇌ gal1p c [cytoplasm]

237. Rxn1212
   gam6p e [extracellular] ⇌ gam6p c [cytoplasm]

238. Rxn1213
   gdp e [extracellular] ⇌ gdp c [cytoplasm]

239. Rxn1221
   gmp e [extracellular] ⇌ gmp c [cytoplasm]

240. Rxn1222
   gthrd e [extracellular] ⇌ gthrd c [cytoplasm]

241. Rxn1223
   gtp e [extracellular] ⇌ gtp c [cytoplasm]

242. Rxn1224
   gua e [extracellular] ⇌ gua c [cytoplasm]

243. Rxn1225
   h2o2 e [extracellular] ⇌ h2o2 c [cytoplasm]

244. Rxn1226
   h2s e [extracellular] ⇌ h2s c [cytoplasm]

245. Rxn1229
   hxan e [extracellular] ⇌ hxan c [cytoplasm]

246. Rxn1231
   imp e [extracellular] ⇌ imp c [cytoplasm]

247. Rxn1232
   ins e [extracellular] ⇌ ins c [cytoplasm]

248. Rxn1234
   lcts e [extracellular] ⇌ lcts c [cytoplasm]

249. Rxn1240
   malt e [extracellular] → malt c [cytoplasm]

250. Rxn1241
   man6p e [extracellular] ⇌ man6p c [cytoplasm]

251. Rxn1243
   mnl e [extracellular] ⇌ mnl c [cytoplasm]

252. Rxn1244
   no2 e [extracellular] ⇌ no2 c [cytoplasm]

253. Rxn1245
   no3 e [extracellular] ⇌ no3 c [cytoplasm]

254. Rxn1246
   o2s e [extracellular] ⇌ o2s c [cytoplasm]

255. Rxn1247
   o2 e [extracellular] ⇌ o2 c [cytoplasm]

256. Rxn1248
   ocdca e [extracellular] → ocdca c [cytoplasm]

257. Rxn1249
   octa e [extracellular] ⇌ octa c [cytoplasm]

258. Rxn1251
   orot e [extracellular] ⇌ orot c [cytoplasm]

259. Rxn1252
   pacald e [extracellular] ⇌ pacald c [cytoplasm]

260. Rxn1257
   pser L e [extracellular] ⇌ pser L c [cytoplasm]

261. Rxn1258
   ptrc e [extracellular] ⇌ ptrc c [cytoplasm]

262. Rxn1260
   r5p e [extracellular] ⇌ r5p c [cytoplasm]

263. Rxn1261
   rib D e [extracellular] ⇌ rib D c [cytoplasm]

264. Rxn1264
   so3 e [extracellular] ⇌ so3 c [cytoplasm]

265. Rxn1267
   sucr e [extracellular] ⇌ sucr c [cytoplasm]

266. Rxn1271
   thym e [extracellular] ⇌ thym c [cytoplasm]

267. Rxn1276
   uacgam e [extracellular] ⇌ uacgam c [cytoplasm]

268. Rxn1277
   udpacgal e [extracellular] ⇌ udpacgal c [cytoplasm]

269. Rxn1278
   udpgal e [extracellular] ⇌ udpgal c [cytoplasm]

270. Rxn1279
   udpglcur e [extracellular] ⇌ udpglcur c [cytoplasm]

271. Rxn1280
   udpg e [extracellular] ⇌ udpg c [cytoplasm]

272. Rxn1281
   ump e [extracellular] ⇌ ump c [cytoplasm]

273. Rxn1282
   ura c [cytoplasm] ⇌ ura e [extracellular]

274. Rxn1283
   uri e [extracellular] ⇌ uri c [cytoplasm]

275. Rxn1285
   xan e [extracellular] ⇌ xan c [cytoplasm]

276. Rxn1286
   xmp e [extracellular] ⇌ xmp c [cytoplasm]

277. Rxn1289
   clavulanate e [extracellular] ⇌ clavulanate c [cytoplasm]

278. Rxn1290
   2 foxmclavam e [extracellular] ⇌ 2 foxmclavam c [cytoplasm]

279. Rxn1291
   2 hdxmclavam e [extracellular] ⇌ 2 hdxmclavam c [cytoplasm]

280. Rxn1292
   cephc e [extracellular] ⇌ cephc c [cytoplasm]

281. Rxn1293
   2 camelidiclavam e [extracellular] ⇌ 2 camelidiclavam c [cytoplasm]

282. Rxn1294
   alaclavam e [extracellular] ⇌ alaclavam c [cytoplasm]

283. Rxn1295
   tre e [extracellular] ⇌ tre c [cytoplasm]

284. Rxn1296
   8 hdxalaclavam e [extracellular] ⇌ 8 hdxalaclavam c [cytoplasm]

285. Rxn1297
   clavam2carb e [extracellular] ⇌ clavam2carb c [cytoplasm]